Cardiolipin Biosynthesis CL(14:0/22:6(4Z,7Z,10Z,13Z,16Z,19Z)/16:0/18:1(9Z)) (PW305020)

Organism: Mus musculus
Category: Metabolic
Propagated by homology from PW223043

Description:
Cardiolipin (CL) is an important component of the inner mitochondrial membrane where it constitutes about 20% of the total lipid composition. It is essential for the optimal function of numerous enzymes that are involved in mitochondrial energy metabolism (Wikipedia). Cardiolipin biosynthesis occurs mainly in the mitochondria, but there also exists an alternative synthesis route for CDP-diacylglycerol that takes place in the endoplasmic reticulum. This second route may supplement this pathway. All membrane-localized enzymes are coloured dark green in the image. First, dihydroxyacetone phosphate (or glycerone phosphate) from glycolysis is used by the cytosolic enzyme glycerol-3-phosphate dehydrogenase [NAD(+)] to synthesize sn-glycerol 3-phosphate. Second, the mitochondrial outer membrane enzyme glycerol-3-phosphate acyltransferase esterifies an acyl-group to the sn-1 position of sn-glycerol 3-phosphate to form 1-acyl-sn-glycerol 3-phosphate (lysophosphatidic acid or LPA). Third, the enzyme 1-acyl-sn-glycerol-3-phosphate acyltransferase converts LPA into phosphatidic acid (PA or 1,2-diacyl-sn-glycerol 3-phosphate) by esterifying an acyl-group to the sn-2 position of the glycerol backbone. PA is then transferred to the inner mitochondrial membrane to continue cardiolipin synthesis. Fourth, magnesium-dependent phosphatidate cytidylyltransferase catalyzes the conversion of PA into CDP-diacylglycerol. Fifth, CDP-diacylglycerol--glycerol-3-phosphate 3-phosphatidyltransferase synthesizes phosphatidylglycerophosphate (PGP). Sixth, phosphatidylglycerophosphatase and protein-tyrosine phosphatase dephosphorylates PGP to form phosphatidylglycerol (PG). Last, cardiolipin synthase catalyzes the synthesis of cardiolipin by transferring a phosphatidyl group from a second CDP-diacylglycerol to PG. It requires a divalent metal cation cofactor.

Proteins:
Glycerol-3-phosphate dehydrogenase [NAD(+)], cytoplasmic (Gpd1, P13707); Glycerol-3-phosphate dehydrogenase [NAD(+)], cytoplasmic (Gpd1, Q5DTS5); 1-Acyl-sn-glycerol-3-phosphate acyltransferase epsilon (Agpat5, Q9D1E8); 1-acyl-sn-glycerol-3-phosphate acyltransferase epsilon (Agpat5, Q8CGN6); Phosphatidate cytidylyltransferase 2 (Cds2, Q99L43); Phosphatidate cytidylyltransferase 2 (Cds2, Q6NSU1); CDP-diacylglycerol--glycerol-3-phosphate 3-phosphatidyltransferase, mitochondrial (Pgs1, Q8BHF7); CDP-diacylglycerol--glycerol-3-phosphate 3-phosphatidyltransferase, mitochondrial (Pgs1, Q8R4R7); Phosphatidylglycerophosphatase and protein-tyrosine phosphatase 1 (Ptpmt1, Q66GT5); Phosphatidylglycerophosphatase and protein-tyrosine phosphatase 1 (Ptpmt1, Q9D622); Glycerol-3-phosphate acyltransferase; Cardiolipin synthase

Genes in the diagram:
Gpam, Crls1

Metabolites:
CDP-DG(14:0/18:1(9Z)); Coenzyme A; Cytidine monophosphate; Cytidine triphosphate; Dihydroxyacetone phosphate; Glycerol 3-phosphate; Hydrogen Ion; LysoPA(14:0/0:0); NAD; NADH; Oleoyl-CoA; PA(14:0/18:1(9Z)); PG(16:0/16:0); PGP(14:0/18:1(9Z)); Phosphate; Pyrophosphate; Tetradecanoyl-CoA ; Water

Reactions among these elements:
1. Dihydroxyacetone phosphate + NADH => Glycerol 3-phosphate + NAD; enzyme: Glycerol-3-phosphate dehydrogenase [NAD(+)], cytoplasmic (Gpd1)
2. CDP-DG(14:0/18:1(9Z)) + Glycerol 3-phosphate => PGP(14:0/18:1(9Z)) + Cytidine monophosphate; enzyme: CDP-diacylglycerol--glycerol-3-phosphate 3-phosphatidyltransferase, mitochondrial
3. Tetradecanoyl-CoA  + Glycerol 3-phosphate => Coenzyme A + LysoPA(14:0/0:0); enzyme: Glycerol-3-phosphate acyltransferase (Gpam), glycerol-3-phosphate acyltransferase
4. LysoPA(14:0/0:0) + Oleoyl-CoA => Coenzyme A + PA(14:0/18:1(9Z)); enzyme: 1-Acyl-sn-glycerol-3-phosphate acyltransferase epsilon